Cyanoamino acid metabolism - Limosilactobacillus reuteri subsp. reuteri DSM 20016
KEGG pathway lre00460
Organism: Limosilactobacillus reuteri subsp. reuteri DSM 20016 (Prokaryotes > Bacteria > Bacilli > Limosilactobacillus)
The steps and any description are KEGG's general ones. This genome's genes are matched to them by orthology.
Class: Metabolism > Metabolism of other amino acids

## Reactions
- L-Aspartate => L-Asparagine. ATP + L-Aspartate + Ammonia <=> AMP + Diphosphate + L-Asparagine (R00483, EC 6.3.1.1). Catalysed by aspartate--ammonia ligase: Lreu_1885.
- L-Asparagine => L-Aspartate. L-Asparagine + H2O <=> L-Aspartate + Ammonia (R00485, EC 3.5.1.1). Catalysed by L-asparaginase: Lreu_1900.
- Glycine <=> L-Serine. 5,10-Methylenetetrahydrofolate + Glycine + H2O <=> Tetrahydrofolate + L-Serine (R00945, EC 2.1.2.1). Catalysed by glycine hydroxymethyltransferase: Lreu_0455.
